Lipopolysaccharide Biosynthesis / Recycling in Syntrophobacter fumaroxidans MPOB
Subsystem of KBase model GCF_000014965.1, a genome-scale metabolic model of Syntrophobacter fumaroxidans MPOB. It holds 10 reactions and 1 gene.
The model file names no subsystems; reactions are grouped by the subsystem or pathway that their identifiers have in BiGG, VMH, KEGG or MetaCyc, so a group may be only a fragment of its pathway.

reaction | equation | compartment | EC | gene rule | PMID
rxn08708_c0: LPS heptose kinase I (LPS core synthesis) | ATP + heptosyl-heptosyl-kdo2-lipidA -> ADP + 4 H+ + phospho-heptosyl-heptosyl-kdo2-lipidA | cytosol | - | - | -
rxn08712_c0: heptosyltransferase III (LPS core synthesis) | ADP-L-glycero-D-manno-heptose + phospho-heptosyl-heptosyl-kdo2-lipidA <-> ADP + heptosyl-phospho-heptosyl-heptosyl-kdo2-lipidA | cytosol | - | SFUM_RS01885 | -
rxn08709_c0: LPS heptose kinase II (LPS core synthesis) | ATP + heptosyl-phospho-heptosyl-heptosyl-kdo2-lipidA -> ADP + H+ + phospho-heptosyl-phospho-heptosyl-heptosyl-kdo2-lipidA | cytosol | - | - | -
rxn08954_c0: 3-deoxy-D-manno-octulosonic acid transferase III (LPS core biosynthesis) | CMP-KDO + phospho-heptosyl-phospho-heptosyl-heptosyl-kdo2-lipidA -> CMP + H+ + kdo-phospho-heptosyl-phospho-heptosyl-heptosyl-kdo2-lipidA | cytosol | - | - | -
rxn09225_c0: rhamnosyltransferase I (LPS core biosynthesis) | 4 H+ + dTDP-rhamnose + kdo-phospho-heptosyl-phospho-heptosyl-heptosyl-kdo2-lipidA -> dTDP + inner core oligosaccharide lipid A | cytosol | - | - | -
rxn08618_c0: glucosyltransferase I (LPS core synthesis) | UDP-glucose + inner core oligosaccharide lipid A -> UDP + 4 H+ + glucosyl-inner core oligosaccharide lipid A | cytosol | - | - | -
rxn08583_c0: galactosyltransferase I (LPS core synthesis) | UDP-glucose + glucosyl-inner core oligosaccharide lipid A -> UDP + galactosyl-glucosyl-inner core oligosaccharide lipid A | cytosol | - | - | -
rxn08619_c0: glucosyltransferase II (LPS core synthesis) | UDP-glucose + galactosyl-glucosyl-inner core oligosaccharide lipid A -> UDP + glucosyl-galactosyl-glucosyl-inner core oligosaccharide lipid A | cytosol | - | - | -
rxn08620_c0: glucosyltransferase III (LPS core synthesis) | UDP-glucose + glucosyl-galactosyl-glucosyl-inner core oligosaccharide lipid A -> UDP + glucosyl-glucosyl-galactosyl-glucosyl-inner core oligosaccharide lipid A | cytosol | - | - | -
rxn08713_c0: heptosyltransferase IV (LPS core synthesis) | ADP-L-glycero-D-manno-heptose + glucosyl-glucosyl-galactosyl-glucosyl-inner core oligosaccharide lipid A -> ADP + core oligosaccharide lipid A | cytosol | - | - | -